AGORA2 Escherichia coli O157 H7 str H093800014: Citric acid cycle
Organism: Escherichia coli O157 H7 str H093800014
23 reactions and 32 genes.

reaction | equation | compartment | EC | gene rule | PMID
ACONTa: aconitase (half-reaction A, Citrate hydro-lyase) | Citrate <=> cis-Aconitate + H2O | cytosol | 4.2.1.3 | QZ19_RS01120 or (QZ19_RS10425 and QZ19_RS10425) | -
ACONTb: aconitase (half-reaction B, Isocitrate hydro-lyase) | cis-Aconitate + H2O <=> Isocitrate | cytosol | 4.2.1.3 | QZ19_RS01120 or (QZ19_RS10425 and QZ19_RS10425) | -
ICDHxi: isocitrate dehydrogenase NAD irreversible | Isocitrate + NAD+ => 2-Oxoglutarate + CO2 + NADH | cytosol | - | - | -
r0163c: 2-oxoglutarate dehydrogenase | 2-Oxoglutarate + H+ + Thiamine diphosphate => 3-Carboxy-1-hydroxypropyl-ThPP + CO2 | cytosol | 1.2.4.2 | 1240385.3.213_13.peg or 1240385.3.4049_11.peg or 1240385.3.4050_12.peg | -
3CARLPDH: 3-Carboxy-1-hydroxypropyl-ThPP:lipoamide | 3-Carboxy-1-hydroxypropyl-ThPP + lipoamide <=> S-Succinyldihydrolipoamide + Thiamine diphosphate | cytosol | 1.2.4.2 | 1240385.3.213_13.peg or 1240385.3.4049_11.peg or 1240385.3.4050_12.peg | -
ICDHy: Isocitrate Dehydrogenase (NADP) | Isocitrate + NADP+ => 2-Oxoglutarate + CO2 + NADPH | cytosol | 1.1.1.42 | 1240385.3.4409_7.peg | -
ICL: Isocitrate lyase | Isocitrate => glyoxylate + Succinate | cytosol | 4.1.3.1 | 1240385.3.4104_41.peg | -
SUCD1i: succinate dehydrogenase | FAD + Succinate => FADH2 + Fumarate | cytosol | - | - | -
FRD2: fumarate reductase | Fumarate + Menaquinol 8 => Menaquinone 8 + Succinate | cytosol | 1.3.99.1 | 1240385.3.734_26.peg or 1240385.3.735_24.peg | -
SUCDimq: succinate dehydrogenase (irreversible) (menaquinone8) | Menaquinone 8 + Succinate => Fumarate + Menaquinol 8 | cytosol | - | 1240385.3.4044_29.peg or 1240385.3.4045_33.peg | -
FRD3: fumarate reductase | 2-Demethylmenaquinol 8 + Fumarate => 2-Demethylmenaquinone 8 + Succinate | cytosol | 1.3.99.1 | 1240385.3.734_26.peg or 1240385.3.735_24.peg | -
SUCDi: succinate dehydrogenase (irreversible) | Ubiquinone-8 + Succinate => Fumarate + Ubiquinol-8 | cytosol | 1.3.5.2 | 1240385.3.4044_29.peg or 1240385.3.4045_33.peg | -
FRD7: fumarate reductase | Fumarate + Ubiquinol-8 => Ubiquinone-8 + Succinate | cytosol | 1.3.99.1 | - | -
SUCOAS: succinyl-CoA synthetase (ADP-forming) | ATP + CoA + Succinate <=> ADP + phosphate + Succinyl-CoA | cytosol | 6.2.1.5 | 1240385.3.4051_21.peg or 1240385.3.4052_20.peg | -
r0556ci: succinyl-CoA:enzyme N6-(dihydrolipoyl)lysine S-succinyltransferase, irreversible | dihydrolipoamide + Succinyl-CoA => S-Succinyldihydrolipoamide + CoA | cytosol | - | 1240385.3.213_13.peg or 1240385.3.4049_11.peg or 1240385.3.4050_12.peg | -
FUM: Fumarase | Fumarate + H2O <=> L-malate | cytosol | 4.2.1.2 | 1240385.3.4057_37.peg or 1240385.3.4340_34.peg or 1240385.3.4341_36.peg or 1240385.3.701_35.peg or 1240385.3.719_36.peg | -
MALFADOi: (S)-Malate:FAD oxidoreductase, irreversible | FAD + L-malate => FADH2 + Oxaloacetate | cytosol | - | QZ19_RS07555 | -
MDH: Malate Dehydrogenase | L-malate + NAD+ <=> H+ + NADH + Oxaloacetate | cytosol | 1.1.1.299, 1.1.1.37 | 1240385.3.1700_38.peg or 1240385.3.3089_38.peg | -
OAASr: Oxaloacetate synthase, reversible | Citrate + CoA + H+ <=> Acetyl-CoA + H2O + Oxaloacetate | cytosol | 2.3.3.1, 2.3.3.3, 4.1.3.7 | 1240385.3.4042.peg | -
PPCK: phosphoenolpyruvate carboxykinase | ATP + Oxaloacetate => ADP + CO2 + Phosphoenolpyruvate | cytosol | 4.1.1.49 | - | -
ME1: malic enzyme (NAD) | L-malate + NAD+ => CO2 + NADH + Pyruvate | cytosol | 1.1.1.38 | QZ19_RS17340 | -
CITL: Citrate Lyase | Citrate => Acetate + Oxaloacetate | cytosol | 4.1.3.6 | QZ19_RS13845 or QZ19_RS13840 or QZ19_RS13850 | -
SUCD4: succinate dehyrdogenase | FADH2 + Ubiquinone-8 <=> FAD + Ubiquinol-8 | cytosol | 1.3.99.1 | ((QZ19_RS03640 or QZ19_RS20080) and (QZ19_RS20085 or QZ19_RS03635)) or QZ19_RS20070 or QZ19_RS20075 | -